One subsystem of Lactobacillus iners LactinV 11V1-d (Tjmoutinho/Lactobacillus), a genome-scale metabolic model of Lactobacillus iners: 3 reactions and 1 gene.
The model file names no subsystems; reactions are grouped by the subsystem or pathway that their identifiers have in BiGG, VMH, KEGG or MetaCyc, so a group may be only a fragment of its pathway.

1. 4-hydroxy-5-phenyltetrahydro-1,3-oxazin-2-one:NAD+ oxidoreductase, EC 1.1.1.1
   NAD + 4-Hydroxy-5-phenyltetrahydro-1,3-oxazin-2-one ⇌ NADH + H+ + 5-Phenyl-1,3-oxazinane-2,4-dione  (cytosol)
   Genes: 879300_._3_._peg_._873

2. alcophosphamide:NAD+ oxidoreductase, EC 1.1.1.1
   NADH + H+ + Aldophosphamide ⇌ NAD + Alcophosphamide  (cytosol)
   Genes: 879300_._3_._peg_._873

3. 2-phenyl-1,3-propanediol monocarbamate:NAD+ oxidoreductase, EC 1.1.1.1
   NAD + 2-Phenyl-1,3-propanediol monocarbamate ⇌ NADH + H+ + 3-Carbamoyl-2-phenylpropionaldehyde  (cytosol)
   Genes: 879300_._3_._peg_._873

Subsystem: Drug metabolism - cytochrome P450